A KEGG organism pathway
Organism: Burkholderiales bacterium GJ-E10 (Prokaryotes > Bacteria > Betaproteobacteria > unclassified Burkholderiales)
Projected from a reference pathway through KEGG orthologs, so not all of it need apply to this organism.
Only part of this genome's gene assignments is listed here. (part 2 of 6)

Reaction sequence 9
1. alpha-D-Glucose <=> alpha-D-Glucose 6-phosphate. ATP + alpha-D-Glucose <=> ADP + alpha-D-Glucose 6-phosphate (R01786, EC 2.7.1.2). Catalysed by glucokinase: E1O_02540, E1O_18900.
2. alpha-D-Glucose 6-phosphate <=> D-Fructose 6-phosphate. Reaction R13199 (E1O_07800), as in step 9 of reaction sequence 3.
3. D-Fructose 6-phosphate <=> D-Fructose 1,6-bisphosphate. ATP + D-Fructose 6-phosphate <=> ADP + D-Fructose 1,6-bisphosphate (R00756, EC 2.7.1.11). Catalysed by ATP-dependent phosphofructokinase / diphosphate-dependent phosphofructokinase: E1O_07830.
4. D-Fructose 1,6-bisphosphate <=> Glycerone phosphate + D-Glyceraldehyde 3-phosphate. Reaction R01068 (E1O_24920, E1O_00220), as in step 5 of reaction sequence 2.
5. Glycerone phosphate <=> D-Glyceraldehyde 3-phosphate. Reaction R01015 (E1O_07210), as in step 4 of reaction sequence 2.
6. D-Glyceraldehyde 3-phosphate <=> 3-Phospho-D-glyceroyl phosphate. Reaction R01061 (E1O_00200), as in step 3 of reaction sequence 2.
7. 3-Phospho-D-glyceroyl phosphate <=> 3-Phospho-D-glycerate. Reaction R01512 (E1O_00210), as in step 2 of reaction sequence 2.
8. 3-Phospho-D-glycerate <=> 2-Phospho-D-glycerate. 2-Phospho-D-glycerate <=> 3-Phospho-D-glycerate (R01518, EC 5.4.2.11). Catalysed by 2,3-bisphosphoglycerate-dependent phosphoglycerate mutase: E1O_27300; 2,3-bisphosphoglycerate-dependent phosphoglycerate mutase: E1O_03810.
9. 2-Phospho-D-glycerate <=> Phosphoenolpyruvate. 2-Phospho-D-glycerate <=> Phosphoenolpyruvate + H2O (R00658, EC 4.2.1.11). Catalysed by enolase 1/2/3: E1O_21410.
10. Phosphoenolpyruvate <=> Pyruvate. ATP + Pyruvate <=> ADP + Phosphoenolpyruvate (R00200, EC 2.7.1.40). Catalysed by pyruvate kinase: E1O_01990.

Reaction sequence 10
1. L-Aspartate <=> 4-Phospho-L-aspartate. ATP + L-Aspartate <=> ADP + 4-Phospho-L-aspartate (R00480, EC 2.7.2.4). Catalysed by aspartate kinase: E1O_21180.
2. 4-Phospho-L-aspartate <=> L-Aspartate 4-semialdehyde. L-Aspartate 4-semialdehyde + Orthophosphate + NADP+ <=> 4-Phospho-L-aspartate + NADPH + H+ (R02291, EC 1.2.1.11). Catalysed by aspartate-semialdehyde dehydrogenase: E1O_09360.
3. L-Aspartate 4-semialdehyde <=> (2S,4S)-4-Hydroxy-2,3,4,5-tetrahydrodipicolinate. L-Aspartate 4-semialdehyde + Pyruvate <=> (2S,4S)-4-Hydroxy-2,3,4,5-tetrahydrodipicolinate + H2O (R10147, EC 4.3.3.7). Catalysed by 4-hydroxy-tetrahydrodipicolinate synthase: E1O_21360.
4. (2S,4S)-4-Hydroxy-2,3,4,5-tetrahydrodipicolinate <=> 2,3,4,5-Tetrahydrodipicolinate. 2,3,4,5-Tetrahydrodipicolinate + NAD+ + H2O <=> (2S,4S)-4-Hydroxy-2,3,4,5-tetrahydrodipicolinate + NADH + H+ (R04198, EC 1.17.1.8). Catalysed by 4-hydroxy-tetrahydrodipicolinate reductase: E1O_00920. Alternatively: 2,3,4,5-Tetrahydrodipicolinate + NADP+ + H2O <=> (2S,4S)-4-Hydroxy-2,3,4,5-tetrahydrodipicolinate + NADPH + H+ (R04199, EC 1.17.1.8). Catalysed by 4-hydroxy-tetrahydrodipicolinate reductase: E1O_00920.
5. 2,3,4,5-Tetrahydrodipicolinate <=> N-Succinyl-2-L-amino-6-oxoheptanedioate. Succinyl-CoA + 2,3,4,5-Tetrahydrodipicolinate + H2O <=> CoA + N-Succinyl-2-L-amino-6-oxoheptanedioate (R04365, EC 2.3.1.117). Catalysed by 2,3,4,5-tetrahydropyridine-2,6-dicarboxylate N-succinyltransferase: E1O_08750.
6. N-Succinyl-2-L-amino-6-oxoheptanedioate <=> N-Succinyl-LL-2,6-diaminoheptanedioate. N-Succinyl-LL-2,6-diaminoheptanedioate + 2-Oxoglutarate <=> N-Succinyl-2-L-amino-6-oxoheptanedioate + L-Glutamate (R04475, EC 2.6.1.17). Catalysed by N-succinyldiaminopimelate aminotransferase: E1O_08760.
7. N-Succinyl-LL-2,6-diaminoheptanedioate <=> LL-2,6-Diaminoheptanedioate. N-Succinyl-LL-2,6-diaminoheptanedioate + H2O <=> Succinate + LL-2,6-Diaminoheptanedioate (R02734, EC 3.5.1.18). Catalysed by succinyl-diaminopimelate desuccinylase: E1O_08730.
8. LL-2,6-Diaminoheptanedioate <=> meso-2,6-Diaminoheptanedioate (R02735, EC 5.1.1.7). Catalysed by diaminopimelate epimerase: E1O_27370.
9. meso-2,6-Diaminoheptanedioate <=> L-Lysine. meso-2,6-Diaminoheptanedioate <=> L-Lysine + CO2 (R00451, EC 4.1.1.20). Catalysed by diaminopimelate decarboxylase: E1O_08400, E1O_30260.

Reaction sequence 11
1. ADP <=> dADP. dADP + Thioredoxin disulfide + H2O <=> Thioredoxin + ADP (R02017, EC 1.17.4.1). Catalysed by ribonucleoside-diphosphate reductase alpha chain: E1O_09220, E1O_30860; ribonucleoside-diphosphate reductase beta chain: E1O_30870.
2. dADP <=> dATP. ATP + dADP <=> ADP + dATP (R01137, EC 2.7.4.6). Catalysed by nucleoside-diphosphate kinase: E1O_09940.
3. New starting compound: GDP <=> dGDP. dGDP + Thioredoxin disulfide + H2O <=> GDP + Thioredoxin (R02019, EC 1.17.4.1). Catalysed by ribonucleoside-diphosphate reductase alpha chain: E1O_09220, E1O_30860; ribonucleoside-diphosphate reductase beta chain: E1O_30870.
4. dGDP <=> dGTP. ATP + dGDP <=> ADP + dGTP (R01857, EC 2.7.4.6). Catalysed by nucleoside-diphosphate kinase: E1O_09940.
5. New starting compound: CDP <=> dCDP. dCDP + Thioredoxin disulfide + H2O <=> Thioredoxin + CDP (R02024, EC 1.17.4.1). Catalysed by ribonucleoside-diphosphate reductase alpha chain: E1O_09220, E1O_30860; ribonucleoside-diphosphate reductase beta chain: E1O_30870.
6. dCDP <=> dCTP. ATP + dCDP <=> ADP + dCTP (R02326, EC 2.7.4.6). Catalysed by nucleoside-diphosphate kinase: E1O_09940.
7. New starting compound: UDP <=> dUDP. dUDP + Thioredoxin disulfide + H2O <=> Thioredoxin + UDP (R02018, EC 1.17.4.1). Catalysed by ribonucleoside-diphosphate reductase alpha chain: E1O_09220, E1O_30860; ribonucleoside-diphosphate reductase beta chain: E1O_30870.
8. dUDP <=> dUTP. ATP + dUDP <=> ADP + dUTP (R02331, EC 2.7.4.6). Catalysed by nucleoside-diphosphate kinase: E1O_09940.

Reaction sequence 12
1. GTP <=> Formamidopyrimidine nucleoside triphosphate. GTP + H2O <=> Formamidopyrimidine nucleoside triphosphate (R00428, EC 3.5.4.16). Catalysed by GTP cyclohydrolase IB: E1O_25580.
2. Formamidopyrimidine nucleoside triphosphate <=> 2,5-Diaminopyrimidine nucleoside triphosphate. Formamidopyrimidine nucleoside triphosphate + H2O <=> 2,5-Diaminopyrimidine nucleoside triphosphate + Formate (R05046, EC 3.5.4.16). Catalysed by GTP cyclohydrolase IB: E1O_25580.
3. 2,5-Diaminopyrimidine nucleoside triphosphate <=> 2,5-Diamino-6-(5'-triphosphoryl-3',4'-trihydroxy-2'-oxopentyl)-amino-4-oxopyrimidine (R05048, EC 3.5.4.16). Catalysed by GTP cyclohydrolase IB: E1O_25580.
4. 2,5-Diamino-6-(5'-triphosphoryl-3',4'-trihydroxy-2'-oxopentyl)-amino-4-oxopyrimidine <=> 7,8-Dihydroneopterin 3'-triphosphate. 7,8-Dihydroneopterin 3'-triphosphate + H2O <=> 2,5-Diamino-6-(5'-triphosphoryl-3',4'-trihydroxy-2'-oxopentyl)-amino-4-oxopyrimidine (R04639, EC 3.5.4.16). Catalysed by GTP cyclohydrolase IB: E1O_25580.
5. 7,8-Dihydroneopterin 3'-triphosphate <=> 6-Carboxy-5,6,7,8-tetrahydropterin. 7,8-Dihydroneopterin 3'-triphosphate + H2O <=> 6-Carboxy-5,6,7,8-tetrahydropterin + Acetaldehyde + Triphosphate (R09959, EC 4.1.2.50). Catalysed by 6-pyruvoyltetrahydropterin/6-carboxytetrahydropterin synthase: E1O_16230.
6. 6-Carboxy-5,6,7,8-tetrahydropterin <=> 7-Carboxy-7-carbaguanine. 6-Carboxy-5,6,7,8-tetrahydropterin <=> 7-Carboxy-7-carbaguanine + Ammonia (R10002, EC 4.3.99.3). Catalysed by 7-carboxy-7-deazaguanine synthase: E1O_16220.
7. 7-Carboxy-7-carbaguanine <=> 7-Cyano-7-carbaguanine. 2 ATP + Ammonia + 7-Carboxy-7-carbaguanine <=> 2 AMP + 2 Diphosphate + 7-Cyano-7-carbaguanine (R09978, EC 6.3.4.20). Catalysed by 7-cyano-7-deazaguanine synthase: E1O_29430.
8. 7-Cyano-7-carbaguanine <=> 7-Aminomethyl-7-carbaguanine. 7-Aminomethyl-7-carbaguanine + 2 NADP+ <=> 7-Cyano-7-carbaguanine + 2 NADPH + 2 H+ (R07605, EC 1.7.1.13). Catalysed by 7-cyano-7-deazaguanine reductase: E1O_08770.

Reaction sequence 13
1. Phosphoenolpyruvate + D-Erythrose 4-phosphate <=> 2-Dehydro-3-deoxy-D-arabino-heptonate 7-phosphate. Phosphoenolpyruvate + D-Erythrose 4-phosphate + H2O <=> 2-Dehydro-3-deoxy-D-arabino-heptonate 7-phosphate + Orthophosphate (R01826, EC 2.5.1.54). Catalysed by 3-deoxy-7-phosphoheptulonate synthase: E1O_22960.
2. 2-Dehydro-3-deoxy-D-arabino-heptonate 7-phosphate <=> 3-Dehydroquinate. 2-Dehydro-3-deoxy-D-arabino-heptonate 7-phosphate <=> 3-Dehydroquinate + Orthophosphate (R03083, EC 4.2.3.4). Catalysed by 3-dehydroquinate synthase: E1O_30360.
3. 3-Dehydroquinate <=> 3-Dehydroshikimate. 3-Dehydroquinate <=> 3-Dehydroshikimate + H2O (R03084, EC 4.2.1.10). Catalysed by 3-dehydroquinate dehydratase II: E1O_00060.
4. 3-Dehydroshikimate <=> Shikimate. Shikimate + NADP+ <=> 3-Dehydroshikimate + NADPH + H+ (R02413, EC 1.1.1.25). Catalysed by shikimate dehydrogenase: E1O_00110.
5. Shikimate <=> Shikimate 3-phosphate. ATP + Shikimate <=> ADP + Shikimate 3-phosphate (R02412, EC 2.7.1.71). Catalysed by shikimate kinase: E1O_30350.
6. Shikimate 3-phosphate <=> 5-O-(1-Carboxyvinyl)-3-phosphoshikimate. Phosphoenolpyruvate + Shikimate 3-phosphate <=> Orthophosphate + 5-O-(1-Carboxyvinyl)-3-phosphoshikimate (R03460, EC 2.5.1.19). Catalysed by 3-phosphoshikimate 1-carboxyvinyltransferase: E1O_20580.
7. 5-O-(1-Carboxyvinyl)-3-phosphoshikimate <=> Chorismate. 5-O-(1-Carboxyvinyl)-3-phosphoshikimate <=> Chorismate + Orthophosphate (R01714, EC 4.2.3.5). Catalysed by chorismate synthase: E1O_09320.

Reaction sequence 14
1. D-Fructose 6-phosphate <=> D-Glucosamine 6-phosphate. L-Glutamine + D-Fructose 6-phosphate <=> L-Glutamate + D-Glucosamine 6-phosphate (R00768, EC 2.6.1.16). Catalysed by glutamine---fructose-6-phosphate transaminase (isomerizing): E1O_24810.
2. D-Glucosamine 6-phosphate <=> alpha-D-Glucosamine 1-phosphate. alpha-D-Glucosamine 1-phosphate <=> D-Glucosamine 6-phosphate (R02060, EC 5.4.2.10). Catalysed by phosphoglucosamine mutase: E1O_03910.
3. alpha-D-Glucosamine 1-phosphate <=> N-Acetyl-alpha-D-glucosamine 1-phosphate. Acetyl-CoA + alpha-D-Glucosamine 1-phosphate <=> CoA + N-Acetyl-alpha-D-glucosamine 1-phosphate (R05332, EC 2.3.1.157). Catalysed by bifunctional UDP-N-acetylglucosamine pyrophosphorylase / glucosamine-1-phosphate N-acetyltransferase: E1O_27650.
4. N-Acetyl-alpha-D-glucosamine 1-phosphate <=> UDP-N-acetyl-alpha-D-glucosamine. UTP + N-Acetyl-alpha-D-glucosamine 1-phosphate <=> Diphosphate + UDP-N-acetyl-alpha-D-glucosamine (R00416, EC 2.7.7.23). Catalysed by bifunctional UDP-N-acetylglucosamine pyrophosphorylase / glucosamine-1-phosphate N-acetyltransferase: E1O_27650.
5. UDP-N-acetyl-alpha-D-glucosamine <=> UDP-N-acetyl-3-(1-carboxyvinyl)-D-glucosamine. Phosphoenolpyruvate + UDP-N-acetyl-alpha-D-glucosamine <=> UDP-N-acetyl-3-(1-carboxyvinyl)-D-glucosamine + Orthophosphate (R00660, EC 2.5.1.7). Catalysed by UDP-N-acetylglucosamine 1-carboxyvinyltransferase: E1O_23390.
6. UDP-N-acetyl-3-(1-carboxyvinyl)-D-glucosamine <=> UDP-N-acetylmuramate. UDP-N-acetylmuramate + NAD+ <=> UDP-N-acetyl-3-(1-carboxyvinyl)-D-glucosamine + NADH + H+ (R03191, EC 1.3.1.98). Catalysed by UDP-N-acetylmuramate dehydrogenase: E1O_14790. Alternatively: UDP-N-acetylmuramate + NADP+ <=> UDP-N-acetyl-3-(1-carboxyvinyl)-D-glucosamine + NADPH + H+ (R03192, EC 1.3.1.98). Catalysed by UDP-N-acetylmuramate dehydrogenase: E1O_14790.

Reaction sequence 15
1. Chorismate <=> Anthranilate. Chorismate + Ammonia <=> Anthranilate + Pyruvate + H2O (R00985, EC 4.1.3.27). Catalysed by anthranilate synthase component I: E1O_03190; anthranilate synthase component II: E1O_02940. Alternatively: Chorismate + L-Glutamine <=> Anthranilate + Pyruvate + L-Glutamate (R00986, EC 4.1.3.27). Catalysed by anthranilate synthase component I: E1O_03190; anthranilate synthase component II: E1O_02940.
2. Anthranilate <=> N-(5-Phospho-D-ribosyl)anthranilate. N-(5-Phospho-D-ribosyl)anthranilate + Diphosphate <=> Anthranilate + 5-Phospho-alpha-D-ribose 1-diphosphate (R01073, EC 2.4.2.18). Catalysed by anthranilate phosphoribosyltransferase: E1O_02930.
3. N-(5-Phospho-D-ribosyl)anthranilate <=> 1-(2-Carboxyphenylamino)-1-deoxy-D-ribulose 5-phosphate (R03509, EC 5.3.1.24). Catalysed by phosphoribosylanthranilate isomerase: E1O_09390.
4. 1-(2-Carboxyphenylamino)-1-deoxy-D-ribulose 5-phosphate <=> Indoleglycerol phosphate. 1-(2-Carboxyphenylamino)-1-deoxy-D-ribulose 5-phosphate <=> Indoleglycerol phosphate + CO2 + H2O (R03508, EC 4.1.1.48). Catalysed by indole-3-glycerol phosphate synthase: E1O_02920.
5. Indoleglycerol phosphate <=> L-Tryptophan. L-Serine + Indoleglycerol phosphate <=> L-Tryptophan + D-Glyceraldehyde 3-phosphate + H2O (R02722, EC 4.2.1.20). Catalysed by tryptophan synthase alpha chain: E1O_09410; tryptophan synthase beta chain: E1O_09400.

Reaction sequence 16
1. L-Aspartate <=> 4-Phospho-L-aspartate. Reaction R00480 (E1O_21180), as in step 1 of reaction sequence 10.
2. 4-Phospho-L-aspartate <=> L-Aspartate 4-semialdehyde. Reaction R02291 (E1O_09360), as in step 2 of reaction sequence 10.
3. L-Aspartate 4-semialdehyde <=> L-Homoserine. L-Homoserine + NAD+ <=> L-Aspartate 4-semialdehyde + NADH + H+ (R01773, EC 1.1.1.3). Catalysed by homoserine dehydrogenase: E1O_14180. Alternatively: L-Homoserine + NADP+ <=> L-Aspartate 4-semialdehyde + NADPH + H+ (R01775, EC 1.1.1.3). Catalysed by homoserine dehydrogenase: E1O_14180.
4. L-Homoserine <=> O-Phospho-L-homoserine. ATP + L-Homoserine <=> ADP + O-Phospho-L-homoserine (R01771, EC 2.7.1.39). Catalysed by homoserine kinase type II: E1O_04710.
5. O-Phospho-L-homoserine <=> L-Threonine. O-Phospho-L-homoserine + H2O <=> L-Threonine + Orthophosphate (R01466, EC 4.2.3.1). Catalysed by threonine synthase: E1O_14170.

Reaction sequence 17
1. UDP <=> dUDP. Reaction R02018 (E1O_09220, E1O_30860, E1O_30870), as in step 7 of reaction sequence 11.
2. dUDP <=> dUTP. Reaction R02331 (E1O_09940), as in step 8 of reaction sequence 11.
3. dUTP <=> dUMP. dUTP + H2O <=> dUMP + Diphosphate (R02100, EC 3.6.1.23). Catalysed by dUTP diphosphatase: E1O_18420.
4. dUMP <=> dTMP. dUMP + 5,10-Methylenetetrahydrofolate <=> Dihydrofolate + dTMP (R02101, EC 2.1.1.45). Catalysed by thymidylate synthase: E1O_01280.
5. dTMP <=> dTDP. ATP + dTMP <=> ADP + dTDP (R02094, EC 2.7.4.9). Catalysed by dTMP kinase: E1O_13230.
6. dTDP <=> dTTP. ATP + dTDP <=> ADP + dTTP (R02093, EC 2.7.4.6). Catalysed by nucleoside-diphosphate kinase: E1O_09940.

Reaction sequence 18
1. IMP <=> Xanthosine 5'-phosphate. IMP + NAD+ + H2O <=> Xanthosine 5'-phosphate + NADH + H+ (R01130, EC 1.1.1.205). Catalysed by IMP dehydrogenase: E1O_10710.
2. Xanthosine 5'-phosphate <=> GMP. ATP + Xanthosine 5'-phosphate + Ammonia <=> AMP + Diphosphate + GMP (R01230, EC 6.3.5.2). Catalysed by GMP synthase (glutamine-hydrolysing): E1O_10720. Alternatively: ATP + Xanthosine 5'-phosphate + L-Glutamine + H2O <=> AMP + Diphosphate + GMP + L-Glutamate (R01231, EC 6.3.5.2). Catalysed by GMP synthase (glutamine-hydrolysing): E1O_10720.
3. GMP <=> GDP. ATP + GMP <=> ADP + GDP (R00332, EC 2.7.4.8). Catalysed by guanylate kinase: E1O_16450.
4. GDP <=> GTP. ATP + GDP <=> ADP + GTP (R00330, EC 2.7.4.6). Catalysed by nucleoside-diphosphate kinase: E1O_09940.

Reaction sequence 19
1. UMP <=> UDP. ATP + UMP <=> ADP + UDP (R00158, EC 2.7.4.22). Catalysed by uridylate kinase: E1O_15520.
2. UDP <=> UTP. ATP + UDP <=> ADP + UTP (R00156, EC 2.7.4.6). Catalysed by nucleoside-diphosphate kinase: E1O_09940.
3. UTP <=> CTP. ATP + UTP + Ammonia <=> ADP + Orthophosphate + CTP (R00571, EC 6.3.4.2). Catalysed by CTP synthase: E1O_21430. Alternatively: ATP + UTP + L-Glutamine + H2O <=> ADP + Orthophosphate + CTP + L-Glutamate (R00573, EC 6.3.4.2). Catalysed by CTP synthase: E1O_21430.
4. CTP <=> CDP. ATP + CDP <=> ADP + CTP (R00570, EC 2.7.4.6). Catalysed by nucleoside-diphosphate kinase: E1O_09940.

Reaction sequence 20
1. Sedoheptulose 7-phosphate <=> D-glycero-beta-D-manno-Heptose 7-phosphate (R05645, EC 5.3.1.28). Catalysed by D-sedoheptulose 7-phosphate isomerase: E1O_03840.
2. D-glycero-beta-D-manno-Heptose 7-phosphate <=> D-glycero-beta-D-manno-Heptose 1,7-bisphosphate. ATP + D-glycero-beta-D-manno-Heptose 7-phosphate <=> ADP + D-glycero-beta-D-manno-Heptose 1,7-bisphosphate (R05646, EC 2.7.1.167). Catalysed by D-glycero-beta-D-manno-heptose-7-phosphate kinase: E1O_21910.
3. D-glycero-beta-D-manno-Heptose 1,7-bisphosphate <=> D-glycero-beta-D-manno-Heptose 1-phosphate. D-glycero-beta-D-manno-Heptose 1,7-bisphosphate + H2O <=> D-glycero-beta-D-manno-Heptose 1-phosphate + Orthophosphate (R05647, EC 3.1.3.82). Catalysed by D-glycero-D-manno-heptose 1,7-bisphosphate phosphatase: E1O_21930.
4. D-glycero-beta-D-manno-Heptose 1-phosphate <=> ADP-D-glycero-beta-D-manno-heptose. ATP + D-glycero-beta-D-manno-Heptose 1-phosphate <=> Diphosphate + ADP-D-glycero-beta-D-manno-heptose (R05644, EC 2.7.7.70). Catalysed by D-glycero-beta-D-manno-heptose 1-phosphate adenylyltransferase: E1O_21890.
5. ADP-D-glycero-beta-D-manno-heptose <=> ADP-L-glycero-beta-D-manno-heptose (R05176, EC 5.1.3.20). Catalysed by ADP-L-glycero-D-manno-heptose 6-epimerase: E1O_21920.

Reaction sequence 21
1. L-Aspartate <=> Iminoaspartate. L-Aspartate + Oxygen <=> Iminoaspartate + Hydrogen peroxide (R00481, EC 1.4.3.16). Catalysed by L-aspartate oxidase: E1O_02910.
2. Iminoaspartate <=> Quinolinate. Quinolinate + 2 H2O + Orthophosphate <=> Iminoaspartate + Glycerone phosphate (R04292, EC 2.5.1.72). Catalysed by quinolinate synthase: E1O_03240.
3. Quinolinate <=> Nicotinate D-ribonucleotide. Nicotinate D-ribonucleotide + Diphosphate + CO2 <=> Quinolinate + 5-Phospho-alpha-D-ribose 1-diphosphate (R03348, EC 2.4.2.19). Catalysed by nicotinate-nucleotide pyrophosphorylase (carboxylating): E1O_03250.
4. Nicotinate D-ribonucleotide <=> Deamino-NAD+. ATP + Nicotinate D-ribonucleotide <=> Diphosphate + Deamino-NAD+ (R03005, EC 2.7.7.18). Catalysed by nicotinate-nucleotide adenylyltransferase: E1O_20790.
5. Deamino-NAD+ <=> NAD+. ATP + Deamino-NAD+ + L-Glutamine + H2O <=> AMP + Diphosphate + NAD+ + L-Glutamate (R00257, EC 6.3.5.1). Catalysed by NAD+ synthase (glutamine-hydrolysing): E1O_07580.

Reaction sequence 22
1. Pantothenate <=> D-4'-Phosphopantothenate. ATP + Pantothenate <=> ADP + D-4'-Phosphopantothenate (R03018, EC 2.7.1.33). Catalysed by type III pantothenate kinase: E1O_29470.
2. D-4'-Phosphopantothenate <=> (R)-4'-Phosphopantothenoyl-L-cysteine. CTP + D-4'-Phosphopantothenate + L-Cysteine <=> CMP + Diphosphate + (R)-4'-Phosphopantothenoyl-L-cysteine (R04231, EC 6.3.2.5). Catalysed by phosphopantothenoylcysteine decarboxylase / phosphopantothenate---cysteine ligase: E1O_18410.
3. (R)-4'-Phosphopantothenoyl-L-cysteine <=> Pantetheine 4'-phosphate. (R)-4'-Phosphopantothenoyl-L-cysteine <=> Pantetheine 4'-phosphate + CO2 (R03269, EC 4.1.1.36). Catalysed by phosphopantothenoylcysteine decarboxylase / phosphopantothenate---cysteine ligase: E1O_18410.
4. Pantetheine 4'-phosphate <=> Dephospho-CoA. ATP + Pantetheine 4'-phosphate <=> Diphosphate + Dephospho-CoA (R03035, EC 2.7.7.3). Catalysed by pantetheine-phosphate adenylyltransferase: E1O_28940.
5. Dephospho-CoA <=> CoA. ATP + Dephospho-CoA <=> ADP + CoA (R00130, EC 2.7.1.24). Catalysed by dephospho-CoA kinase: E1O_30660.

Reaction sequence 23
1. Pimeloyl-[acyl-carrier protein] <=> 8-Amino-7-oxononanoate. Pimeloyl-[acyl-carrier protein] + L-Alanine <=> 8-Amino-7-oxononanoate + Acyl-carrier protein + CO2 (R10124, EC 2.3.1.47). Catalysed by 8-amino-7-oxononanoate synthase: E1O_03620, E1O_12980.
2. New starting compound: Pimeloyl-CoA <=> 8-Amino-7-oxononanoate. Pimeloyl-CoA + L-Alanine <=> 8-Amino-7-oxononanoate + CoA + CO2 (R03210, EC 2.3.1.47). Catalysed by 8-amino-7-oxononanoate synthase: E1O_03620, E1O_12980.
3. 8-Amino-7-oxononanoate <=> 7,8-Diaminononanoate. S-Adenosyl-L-methionine + 8-Amino-7-oxononanoate <=> S-Adenosyl-4-methylthio-2-oxobutanoate + 7,8-Diaminononanoate (R03231, EC 2.6.1.62). Catalysed by adenosylmethionine---8-amino-7-oxononanoate aminotransferase: E1O_03610.
4. 7,8-Diaminononanoate <=> Dethiobiotin. ATP + 7,8-Diaminononanoate + CO2 <=> ADP + Orthophosphate + Dethiobiotin (R03182, EC 6.3.3.3). Catalysed by dethiobiotin synthetase: E1O_03630.
5. Dethiobiotin <=> Biotin. Dethiobiotin + Sulfur donor + 2 S-Adenosyl-L-methionine + 2 e- + 2 H+ <=> Biotin + 2 L-Methionine + 2 5'-Deoxyadenosine (R01078, EC 2.8.1.6). Catalysed by biotin synthase: E1O_15340.

Reaction sequence 24
1. D-Fructose 6-phosphate <=> D-Mannose 6-phosphate. D-Mannose 6-phosphate <=> D-Fructose 6-phosphate (R00772, EC 5.3.1.8). Catalysed by mannose-1-phosphate guanylyltransferase / mannose-6-phosphate isomerase: E1O_12970.
2. D-Mannose 6-phosphate <=> D-Mannose 1-phosphate (R01818, EC 5.4.2.8). Catalysed by phosphomannomutase: E1O_12680, E1O_12810; phosphomannomutase / phosphoglucomutase: E1O_07810.
3. D-Mannose 1-phosphate <=> GDP-mannose. GTP + D-Mannose 1-phosphate <=> Diphosphate + GDP-mannose (R00885, EC 2.7.7.13). Catalysed by mannose-1-phosphate guanylyltransferase / mannose-6-phosphate isomerase: E1O_12970.
4. GDP-mannose <=> GDP-4-dehydro-6-deoxy-D-mannose. GDP-mannose <=> GDP-4-dehydro-6-deoxy-D-mannose + H2O (R00888, EC 4.2.1.47). Catalysed by GDPmannose 4,6-dehydratase: E1O_12920.
5. GDP-4-dehydro-6-deoxy-D-mannose <=> GDP-4-amino-4,6-dideoxy-alpha-D-mannose. GDP-4-amino-4,6-dideoxy-alpha-D-mannose + 2-Oxoglutarate <=> GDP-4-dehydro-6-deoxy-D-mannose + L-Glutamate (R10460, EC 2.6.1.102). Catalysed by perosamine synthetase: E1O_08360, E1O_13780.

Reaction sequence 25
1. IMP <=> N6-(1,2-Dicarboxyethyl)-AMP. GTP + IMP + L-Aspartate <=> GDP + Orthophosphate + N6-(1,2-Dicarboxyethyl)-AMP (R01135, EC 6.3.4.4). Catalysed by adenylosuccinate synthase: E1O_10080.
2. N6-(1,2-Dicarboxyethyl)-AMP <=> AMP. N6-(1,2-Dicarboxyethyl)-AMP <=> Fumarate + AMP (R01083, EC 4.3.2.2). Catalysed by adenylosuccinate lyase: E1O_22830.
3. AMP <=> ADP. ATP + AMP <=> 2 ADP (R00127, EC 2.7.4.3). Catalysed by adenylate kinase: E1O_14720.
4. ADP <=> ATP. ATP + NDP <=> ADP + Nucleoside triphosphate (R00331, EC 2.7.4.6). Catalysed by nucleoside-diphosphate kinase: E1O_09940.

Reaction sequence 26
1. D-Ribulose 5-phosphate <=> D-Arabinose 5-phosphate. D-Arabinose 5-phosphate <=> D-Ribulose 5-phosphate (R01530, EC 5.3.1.13). Catalysed by arabinose-5-phosphate isomerase: E1O_29180.
2. D-Arabinose 5-phosphate <=> 3-Deoxy-D-manno-octulosonate 8-phosphate. 3-Deoxy-D-manno-octulosonate 8-phosphate + Orthophosphate <=> Phosphoenolpyruvate + D-Arabinose 5-phosphate + H2O (R03254, EC 2.5.1.55). Catalysed by 2-dehydro-3-deoxyphosphooctonate aldolase (KDO 8-P synthase): E1O_21420.
3. 3-Deoxy-D-manno-octulosonate 8-phosphate <=> 3-Deoxy-D-manno-octulosonate. 3-Deoxy-D-manno-octulosonate 8-phosphate + H2O <=> 3-Deoxy-D-manno-octulosonate + Orthophosphate (R03350, EC 3.1.3.45). Catalysed by 3-deoxy-D-manno-octulosonate 8-phosphate phosphatase (KDO 8-P phosphatase): E1O_29170.
4. 3-Deoxy-D-manno-octulosonate <=> CMP-3-deoxy-D-manno-octulosonate. CTP + 3-Deoxy-D-manno-octulosonate <=> Diphosphate + CMP-3-deoxy-D-manno-octulosonate (R03351, EC 2.7.7.38). Catalysed by 3-deoxy-manno-octulosonate cytidylyltransferase (CMP-KDO synthetase): E1O_14710.

Reaction sequence 27
1. Glycine + Lipoylprotein <=> [Protein]-S8-aminomethyldihydrolipoyllysine + CO2 (R03425, EC 1.4.4.2). Catalysed by glycine cleavage system P protein (glycine dehydrogenase): E1O_01220.
2. [Protein]-S8-aminomethyldihydrolipoyllysine + Tetrahydrofolate <=> Dihydrolipoylprotein + 5,10-Methylenetetrahydrofolate + Ammonia (R04125, EC 2.1.2.10). Catalysed by glycine cleavage system T protein (aminomethyltransferase): E1O_01200.
3. Dihydrolipoylprotein <=> Lipoylprotein. Dihydrolipoylprotein + NAD+ <=> Lipoylprotein + NADH + H+ (R03815, EC 1.8.1.4). Catalysed by dihydrolipoyl dehydrogenase: E1O_15680, E1O_15850, E1O_16250.
4. From the substrate of step 2: Glycine + Tetrahydrofolate <=> Ammonia + 5,10-Methylenetetrahydrofolate. Glycine + Tetrahydrofolate + NAD+ <=> 5,10-Methylenetetrahydrofolate + Ammonia + CO2 + NADH + H+ (R01221, EC 1.4.1.27). Catalysed by glycine cleavage system P protein (glycine dehydrogenase): E1O_01220; dihydrolipoyl dehydrogenase: E1O_15680, E1O_15850, E1O_16250; glycine cleavage system T protein (aminomethyltransferase): E1O_01200; glycine cleavage system H protein: E1O_01210.

Reaction sequence 28
1. 3-Methyl-2-oxobutanoic acid + Acetyl-CoA <=> alpha-Isopropylmalate. alpha-Isopropylmalate + CoA <=> Acetyl-CoA + 3-Methyl-2-oxobutanoic acid + H2O (R01213, EC 2.3.3.13). Catalysed by 2-isopropylmalate synthase: E1O_07180, E1O_26890.
2. alpha-Isopropylmalate => (2R,3S)-3-Isopropylmalate. alpha-Isopropylmalate <=> 2-Isopropylmaleate + H2O (R03968, EC 4.2.1.33). Catalysed by 3-isopropylmalate/(R)-2-methylmalate dehydratase large subunit: E1O_09330; 3-isopropylmalate/(R)-2-methylmalate dehydratase small subunit: E1O_09340. Then: (2R,3S)-3-Isopropylmalate <=> 2-Isopropylmaleate + H2O (R04001, EC 4.2.1.33). Catalysed by 3-isopropylmalate/(R)-2-methylmalate dehydratase large subunit: E1O_09330; 3-isopropylmalate/(R)-2-methylmalate dehydratase small subunit: E1O_09340.
3. (2R,3S)-3-Isopropylmalate <=> 4-Methyl-2-oxopentanoate. (2R,3S)-3-Isopropylmalate + NAD+ <=> (2S)-2-Isopropyl-3-oxosuccinate + NADH + H+ (R04426, EC 1.1.1.85). Catalysed by 3-isopropylmalate dehydrogenase: E1O_09350. Then: 4-Methyl-2-oxopentanoate + CO2 <=> (2S)-2-Isopropyl-3-oxosuccinate (R01652). Non-enzymatic.

Reaction sequence 29 (genes listed for only part of it)
1. Acetyl-CoA <=> Malonyl-CoA. ATP + Acetyl-CoA + HCO3- <=> ADP + Orthophosphate + Malonyl-CoA (R00742, EC 6.4.1.2). Catalysed by acetyl-CoA carboxylase, biotin carboxylase subunit: E1O_00040; acetyl-CoA carboxylase carboxyl transferase subunit alpha: E1O_21210; acetyl-CoA carboxylase carboxyl transferase subunit beta: E1O_09420; acetyl-CoA carboxylase biotin carboxyl carrier protein: E1O_00050.
2. Malonyl-CoA <=> Malonyl-[acyl-carrier protein]. Malonyl-CoA + Acyl-carrier protein <=> CoA + Malonyl-[acyl-carrier protein] (R01626, EC 2.3.1.39). Catalysed by [acyl-carrier-protein] S-malonyltransferase: E1O_17840.
3. From the substrate of step 1: Acetyl-CoA <=> Acetyl-[acyl-carrier protein]. Reaction R01624.
4. Acetyl-[acyl-carrier protein] + Malonyl-[acyl-carrier protein] <=> Acetoacetyl-[acp]. Reaction R04355 (E1O_17810, E1O_26050), as in step 1 of reaction sequence 1.
- Alternative to steps 3-4: Acetyl-CoA + Malonyl-[acyl-carrier protein] <=> Acetoacetyl-[acp]. Acetyl-CoA + Malonyl-[acyl-carrier protein] <=> Acetoacetyl-[acp] + CoA + CO2 (R10707, EC 2.3.1.180). Catalysed by 3-oxoacyl-[acyl-carrier-protein] synthase III: E1O_17850, E1O_26080.

Reaction sequence 30
1. Pyruvate + Thiamin diphosphate => 2-(alpha-Hydroxyethyl)thiamine diphosphate. Pyruvate + Thiamin diphosphate <=> 2-(alpha-Hydroxyethyl)thiamine diphosphate + CO2 (R00014, EC 1.2.4.1, 2.2.1.6). Catalysed by pyruvate dehydrogenase E1 component: E1O_16280; acetolactate synthase I/II/III large subunit: E1O_07130, E1O_24560; acetolactate synthase I/III small subunit: E1O_07140.
2. 2-(alpha-Hydroxyethyl)thiamine diphosphate + Enzyme N6-(lipoyl)lysine <=> [Dihydrolipoyllysine-residue acetyltransferase] S-acetyldihydrolipoyllysine + Thiamin diphosphate (R03270, EC 1.2.4.1). Catalysed by pyruvate dehydrogenase E1 component: E1O_16280.
3. [Dihydrolipoyllysine-residue acetyltransferase] S-acetyldihydrolipoyllysine => Acetyl-CoA + Enzyme N6-(dihydrolipoyl)lysine. Acetyl-CoA + Enzyme N6-(dihydrolipoyl)lysine <=> CoA + [Dihydrolipoyllysine-residue acetyltransferase] S-acetyldihydrolipoyllysine (R02569, EC 2.3.1.12). Catalysed by pyruvate dehydrogenase E2 component (dihydrolipoyllysine-residue acetyltransferase): E1O_16270.
- Alternative to steps 1-3: Pyruvate <=> Acetyl-CoA. Pyruvate + CoA + NAD+ <=> Acetyl-CoA + CO2 + NADH + H+ (R00209, EC 1.2.1.104). Catalysed by pyruvate dehydrogenase E1 component: E1O_16280; dihydrolipoyl dehydrogenase: E1O_15680, E1O_15850, E1O_16250; pyruvate dehydrogenase E2 component (dihydrolipoyllysine-residue acetyltransferase): E1O_16270. Alternatively: 2 Reduced ferredoxin + Acetyl-CoA + CO2 + 2 H+ <=> 2 Oxidized ferredoxin + Pyruvate + CoA (R01196, EC 1.2.7.1). Catalysed by pyruvate-ferredoxin/flavodoxin oxidoreductase: E1O_20430. Alternatively: Pyruvate + CoA + Oxidized flavodoxin <=> Acetyl-CoA + CO2 + Reduced flavodoxin (R10866, EC 1.2.8.1). Catalysed by pyruvate-ferredoxin/flavodoxin oxidoreductase: E1O_20430.
4. Enzyme N6-(dihydrolipoyl)lysine <=> Enzyme N6-(lipoyl)lysine. Reaction R07618 (E1O_15680, E1O_15850, E1O_16250), as in step 6 of reaction sequence 4.

Reaction sequence 31
1. D-Glucose 1-phosphate <=> dTDP-glucose. dTTP + D-Glucose 1-phosphate <=> Diphosphate + dTDP-glucose (R02328, EC 2.7.7.24). Catalysed by glucose-1-phosphate thymidylyltransferase: E1O_21870.

The pathway described above: Metabolic pathways - Burkholderiales bacterium GJ-E10
KEGG pathway bbag01100
